Transport, extracellular in Dechlorosoma suillum PS
Subsystem of EMBL GEMs Dechlorosoma suillum PS, a genome-scale metabolic model of Dechlorosoma suillum PS. It holds 22 reactions and 11 genes.
The model file names no subsystems; reactions are grouped by the subsystem or pathway that their identifiers have in BiGG, VMH, KEGG or MetaCyc, so a group may be only a fragment of its pathway.

1. Acetaldehyde reversible transport (ACALDt)
   Acetaldehyde [extracellular space] <-> Acetaldehyde [cytosol]
   Genes: none (spontaneous)

2. Aspartate transport via proton symport (2 H) (ASPt2_2)
   L-Aspartate [extracellular space] + 2 H+ [extracellular space] -> L-Aspartate [cytosol] + 2 H+ [cytosol]
   Genes: WP_014238170.1

3. Benzoate transport (diffusion) (BZt)
   Benzoate [extracellular space] <-> Benzoate [cytosol]
   Genes: none (spontaneous)

4. Lysine/Cadaverine antiporter (CADVt)
   1,5-Diaminopentane [cytosol] + H+ [extracellular space] + L-Lysine [extracellular space] -> H+ [cytosol] + L-Lysine [cytosol] + 1,5-Diaminopentane [extracellular space]

5. CO2 transporter via diffusion (CO2t)
   CO2 [extracellular space] <-> CO2 [cytosol]
   Genes: none (spontaneous)

6. Ethanolamine transport via diffusion  extracellular (ETHAt)
   Ethanolamine [extracellular space] <-> Ethanolamine [cytosol]

7. Fumarate transport via proton symport (2 H) (FUMt2_2)
   Fumarate [extracellular space] + 2 H+ [extracellular space] -> Fumarate [cytosol] + 2 H+ [cytosol]
   Genes: WP_014238170.1

8. H2O transport via diffusion (H2Ot)
   H2O [extracellular space] <-> H2O [cytosol]
   Genes: none (spontaneous)

9. H2St
   Hydrogen sulfide [extracellular space] <-> Hydrogen sulfide [cytosol]
   Genes: none (spontaneous)

10. Potassium reversible transport  via proton symport (Kt2r)
   H+ [extracellular space] + Potassium [extracellular space] -> H+ [cytosol] + Potassium [cytosol]
   Genes: WP_014235915.1 or WP_014236479.1 or WP_014238394.1

11. Malate transport via proton symport (2 H) (MALt2_2)
   2 H+ [extracellular space] + L-Malate [extracellular space] -> 2 H+ [cytosol] + L-Malate [cytosol]
   Genes: WP_014238170.1

12. Ammonia reversible transport (NH4t)
   Ammonium [extracellular space] <-> Ammonium [cytosol]
   Genes: WP_014235873.1 (can also be spontaneous)

13. O2 transport  diffusion (O2t)
   O2 [extracellular space] <-> O2 [cytosol]
   Genes: none (spontaneous)

14. Phosphate reversible transport via symport (PIt2r)
   H+ [extracellular space] + Phosphate [extracellular space] <-> H+ [cytosol] + Phosphate [cytosol]
   Genes: WP_014236919.1 or WP_014238038.1

15. Pantothenate sodium symporter (PNTOt4)
   Sodium [extracellular space] + (R)-Pantothenate [extracellular space] <-> Sodium [cytosol] + (R)-Pantothenate [cytosol]
   Genes: WP_014235777.1

16. Putrescine transport in via proton symport, reversible (PTRCt2)
   H+ [extracellular space] + Putrescine [extracellular space] -> H+ [cytosol] + Putrescine [cytosol]

17. Spermidine transport out via proton antiport (SPMDt3)
   Spermidine [cytosol] + H+ [extracellular space] -> H+ [cytosol] + Spermidine [extracellular space]
   Genes: WP_043799797.1

18. Succinate transport via proton symport (2 H) (SUCCt2_2)
   2 H+ [extracellular space] + Succinate [extracellular space] -> 2 H+ [cytosol] + Succinate [cytosol]
   Genes: WP_014238170.1

19. Succinate transport via proton symport (SUCCt2r)
   H+ [extracellular space] + Succinate [extracellular space] <-> H+ [cytosol] + Succinate [cytosol]
   Genes: WP_014238490.1

20. Uracil transport via facilated diffusion (URAt)
   Uracil [extracellular space] <-> Uracil [cytosol]
   Genes: WP_014237387.1

21. Urea transport via facilitate diffusion (UREAt)
   Urea [extracellular space] <-> Urea [cytosol]

22. Xanthosine transport in via proton symport (XTSNt2)
   H+ [extracellular space] + Xanthosine [extracellular space] <-> H+ [cytosol] + Xanthosine [cytosol]

Genes: WP_014238170.1, WP_014235915.1, WP_014236479.1, WP_014238394.1, WP_014235873.1, WP_014236919.1, WP_014238038.1, WP_014235777.1, WP_043799797.1, WP_014238490.1, WP_014237387.1